# Pantothenate and CoA biosynthesis - Cereibacter sphaeroides ATCC 17029
KEGG pathway rsh00770
Organism: Cereibacter sphaeroides ATCC 17029 (Prokaryotes > Bacteria > Alphaproteobacteria > Cereibacter)
Projected from a reference pathway through KEGG orthologs, so not all of it need apply to this organism.
Class: Metabolism > Metabolism of cofactors and vitamins

[Coenzyme A biosynthesis, pantothenate => CoA (module M00120, complete in this genome)]
1) Pantothenate => D-4'-Phosphopantothenate. ATP + Pantothenate <=> ADP + D-4'-Phosphopantothenate (R03018, EC 2.7.1.33). Catalysed by type III pantothenate kinase: Rsph17029_1193.
2) D-4'-Phosphopantothenate => (R)-4'-Phosphopantothenoyl-L-cysteine. CTP + D-4'-Phosphopantothenate + L-Cysteine <=> CMP + Diphosphate + (R)-4'-Phosphopantothenoyl-L-cysteine (R04231, EC 6.3.2.5). Catalysed by phosphopantothenoylcysteine decarboxylase / phosphopantothenate---cysteine ligase: Rsph17029_2252.
3) (R)-4'-Phosphopantothenoyl-L-cysteine => Pantetheine 4'-phosphate. (R)-4'-Phosphopantothenoyl-L-cysteine <=> Pantetheine 4'-phosphate + CO2 (R03269, EC 4.1.1.36). Catalysed by phosphopantothenoylcysteine decarboxylase / phosphopantothenate---cysteine ligase: Rsph17029_2252.
4) Pantetheine 4'-phosphate <=> Dephospho-CoA. ATP + Pantetheine 4'-phosphate <=> Diphosphate + Dephospho-CoA (R03035, EC 2.7.7.3). Catalysed by pantetheine-phosphate adenylyltransferase: Rsph17029_1606.
5) Dephospho-CoA => CoA. ATP + Dephospho-CoA <=> ADP + CoA (R00130, EC 2.7.1.24). Catalysed by dephospho-CoA kinase: Rsph17029_2896.

[Pyrimidine degradation, uracil => beta-alanine, thymine => 3-aminoisobutanoate (module M00046, complete in this genome)]
1) Uracil <=> 5,6-Dihydrouracil. 5,6-Dihydrouracil + NAD+ <=> Uracil + NADH + H+ (R00977, EC 1.3.1.1). Catalysed by dihydropyrimidine dehydrogenase (NAD+) subunit PreT: Rsph17029_1822; dihydropyrimidine dehydrogenase (NAD+) subunit PreA: Rsph17029_1820.
2) 5,6-Dihydrouracil => 3-Ureidopropionate. 5,6-Dihydrouracil + H2O <=> 3-Ureidopropionate (R02269, EC 3.5.2.2). Catalysed by dihydropyrimidinase: Rsph17029_1816, Rsph17029_3107.
3) 3-Ureidopropionate => beta-Alanine. 3-Ureidopropionate + H2O <=> beta-Alanine + CO2 + Ammonia (R00905, EC 3.5.1.6). Catalysed by beta-ureidopropionase / N-carbamoyl-L-amino-acid hydrolase: Rsph17029_1817, Rsph17029_3091.
4) New starting compound: Thymine => (R)-5,6-Dihydrothymine. (R)-5,6-Dihydrothymine + NAD+ <=> Thymine + NADH + H+ (R11026, EC 1.3.1.1). Catalysed by dihydropyrimidine dehydrogenase (NAD+) subunit PreT: Rsph17029_1822; dihydropyrimidine dehydrogenase (NAD+) subunit PreA: Rsph17029_1820.
5) (R)-5,6-Dihydrothymine => (R)-3-Ureidoisobutyrate. (R)-5,6-Dihydrothymine + H2O <=> (R)-3-Ureidoisobutyrate (R03055, EC 3.5.2.2). Catalysed by dihydropyrimidinase: Rsph17029_1816, Rsph17029_3107.
6) (R)-3-Ureidoisobutyrate => (R)-3-Amino-2-methylpropanoate. (R)-3-Ureidoisobutyrate + H2O <=> (R)-3-Amino-2-methylpropanoate + CO2 + Ammonia (R04666, EC 3.5.1.6). Catalysed by beta-ureidopropionase / N-carbamoyl-L-amino-acid hydrolase: Rsph17029_1817, Rsph17029_3091.

[Pantothenate biosynthesis, valine/L-aspartate => pantothenate (module M00119, partly present)]
1) L-Valine <=> 3-Methyl-2-oxobutanoic acid. L-Valine + 2-Oxoglutarate <=> 3-Methyl-2-oxobutanoic acid + L-Glutamate (R01214, EC 2.6.1.42). Catalysed by branched-chain amino acid aminotransferase: Rsph17029_2801, Rsph17029_0891, Rsph17029_2876.
2) 3-Methyl-2-oxobutanoic acid => 2-Dehydropantoate. 5,10-Methylenetetrahydrofolate + 3-Methyl-2-oxobutanoic acid + H2O <=> Tetrahydrofolate + 2-Dehydropantoate (R01226, EC 2.1.2.11). Catalysed by 3-methyl-2-oxobutanoate hydroxymethyltransferase: Rsph17029_0402.
3) 2-Dehydropantoate <=> (R)-Pantoate. (R)-Pantoate + NADP+ <=> 2-Dehydropantoate + NADPH + H+ (R02472, EC 1.1.1.169). Catalysed by 2-dehydropantoate 2-reductase: Rsph17029_0211.
4) New starting compound: L-Aspartate => beta-Alanine. Reaction R00489. No gene is listed for this step.
5) (R)-Pantoate + beta-Alanine => Pantothenate. ATP + (R)-Pantoate + beta-Alanine <=> AMP + Diphosphate + Pantothenate (R02473, EC 6.3.2.1). Catalysed by pantoate--beta-alanine ligase: Rsph17029_0403.

[Further reactions]
3-Aminopropanal => beta-Alanine. 3-Aminopropanal + NAD+ + H2O <=> beta-Alanine + NADH + H+ (R00904, EC 1.2.1.3). Catalysed by aldehyde dehydrogenase (NAD+): Rsph17029_0157, Rsph17029_1032.
Pantetheine 4'-phosphate <=> Dephospho-CoA. Dephospho-CoA + H2O <=> Pantetheine 4'-phosphate + AMP (R03036, EC 3.6.1.9). Catalysed by nucleoside triphosphate diphosphatase: Rsph17029_1556.
CoA + Apo-[acyl-carrier protein] => Acyl-carrier protein + Adenosine 3',5'-bisphosphate. CoA + Apo-[acyl-carrier protein] <=> Adenosine 3',5'-bisphosphate + Acyl-carrier protein (R01625, EC 2.7.8.7). Catalysed by holo-[acyl-carrier protein] synthase: Rsph17029_0306.
Pyruvate => (S)-2-Acetolactate. (S)-2-Acetolactate + CO2 <=> 2 Pyruvate (R00226, EC 2.2.1.6). Catalysed by acetolactate synthase I/II/III large subunit: Rsph17029_1294; acetolactate synthase I/III small subunit: Rsph17029_1293.
(S)-2-Acetolactate => (R)-2,3-Dihydroxy-3-methylbutanoate. (R)-2,3-Dihydroxy-3-methylbutanoate + NADP+ <=> (S)-2-Acetolactate + NADPH + H+ (R04439, EC 1.1.1.86). Catalysed by ketol-acid reductoisomerase: Rsph17029_0514.
(R)-2,3-Dihydroxy-3-methylbutanoate => 3-Methyl-2-oxobutanoic acid. (R)-2,3-Dihydroxy-3-methylbutanoate <=> 3-Methyl-2-oxobutanoic acid + H2O (R04441, EC 4.2.1.9). Catalysed by dihydroxy-acid dehydratase: Rsph17029_3801.
Pantetheine => Pantetheine 4'-phosphate. ATP + Pantetheine <=> ADP + Pantetheine 4'-phosphate (R02971, EC 2.7.1.33). Catalysed by type III pantothenate kinase: Rsph17029_1193.
N-((R)-Pantothenoyl)-L-cysteine => (R)-4'-Phosphopantothenoyl-L-cysteine. ATP + N-((R)-Pantothenoyl)-L-cysteine <=> ADP + (R)-4'-Phosphopantothenoyl-L-cysteine (R04391, EC 2.7.1.33). Catalysed by type III pantothenate kinase: Rsph17029_1193.

[Modules complete in this genome]
Valine/isoleucine biosynthesis, pyruvate => valine / 2-oxobutanoate => isoleucine (M00019)
Pyrimidine degradation, uracil => beta-alanine, thymine => 3-aminoisobutanoate (M00046)
Coenzyme A biosynthesis, pantothenate => CoA (M00120)
